Reactions with no subsystem in Enterococcus faecalis B1933
Subsystem of AGORA2 Enterococcus faecalis B1933, a genome-scale metabolic model of Enterococcus faecalis B1933, version 2.01. It holds 11 reactions and 10 genes.

1. ATP synthase (four protons for one ATP), EC 3.6.3.14
   ADP [cytosol] + 4 proton [extracellular space] + hydrogenphosphate [cytosol] => ATP [cytosol] + Water [cytosol] + 3 proton [cytosol]
   Genes: unknown gene and SO9_RS16690 and SO9_RS16695 and unknown gene and SO9_RS16710 and unknown gene and SO9_RS16700 and SO9_RS16705 and unknown gene
   MetaNetX MNXR81785

2. cytochrome oxidase bd (ubiquinol-8: 2 protons), EC 1.10.3.14
   2 proton [cytosol] + 0.5 O2 [cytosol] + Ubiquinol-8 [cytosol] => Water [cytosol] + 2 proton [extracellular space] + Ubiquinone-8 [cytosol]
   Genes: 1157383.3.1982.peg or 1157383.3.1983_17.peg
   MetaNetX MNXR55178

3. frdo, EC 1.18.1.2
   Reduced ferredoxin + Nicotinamide adenine dinucleotide phosphate => Oxidized ferredoxin + proton + Nicotinamide adenine dinucleotide phosphate - reduced  (cytosol)

4. hydrogenase (ubiquinone-8: 2 protons), EC 1.12.99.6
   Hydrogen [cytosol] + 2 proton [cytosol] + Ubiquinone-8 [cytosol] => 2 proton [extracellular space] + Ubiquinol-8 [cytosol]
   Genes: unknown gene and SO9_RS14505 and unknown genes
   MetaNetX MNXR69266

5. NADH dehydrogenase (ubiquinone-8 ), EC 1.6.5.3
   proton + Nicotinamide adenine dinucleotide - reduced + Ubiquinone-8 => Nicotinamide adenine dinucleotide + Ubiquinol-8  (cytosol)
   Genes: SO9_RS06475 or SO9_RS14475
   MetaNetX MNXR83430

6. cytochrome oxidase bd (menaquinol-8: 2 protons), EC 1.10.3.12
   2 proton [cytosol] + Menaquinol 8 [cytosol] + 0.5 O2 [cytosol] => Water [cytosol] + 2 proton [extracellular space] + Menaquinone 8 [cytosol]
   Genes: 1157383.3.1982.peg or 1157383.3.1983_17.peg
   MetaNetX MNXR68616

7. NADH dehydrogenase (menaquinone-8 & 0 protons), EC 1.6.5.3
   proton + Menaquinone 8 + Nicotinamide adenine dinucleotide - reduced => Menaquinol 8 + Nicotinamide adenine dinucleotide  (cytosol)
   Genes: SO9_RS14475 or SO9_RS06475
   MetaNetX MNXR83428

8. Trimethylamine N-oxide reductase (menaquinol 8), EC 1.6.6.9
   proton + Menaquinol 8 + Trimethylamine N-oxide => Water + Menaquinone 8 + trimethylamine  (cytosol)
   MetaNetX MNXR26708

9. bio1
   0.0079397 10-Formyltetrahydrofolate + 0.0079397 2-Demethylmenaquinone 8 + 0.0079397 5-Methyltetrahydrofolate + 0.0079397 acyl carrier protein + 0.0018061 Peptidoglycan polymer (n subunits) + 0.0079397 Adenosylcobalamin + 0.0018061 Anteisoheptadecanoyllipoteichoic acid (n=24), linked, unsubstituted + 0.0018061 Anteisoheptadecanoyllipoteichoic acid (n=24), linked, N-acetyl-D-glucosamine + 0.0018061 Anteisoheptadecanoyllipoteichoic acid (n=24), linked, D-alanine substituted + 0.0018061 Anteisoheptadecanoyllipoteichoic acid (n=24), linked, glucose substituted + 0.26756 L-alanine + 0.0079397 S-Adenosyl-L-methionine + 0.1934 L-arginine + 0.14833 L-asparagine + 0.14833 L-aspartate + 41.2914 ATP + 0.0079397 calcium(2+) + 0.0079397 Chloride + 0.0085871 cardiolipin (tetraoctadecanoyl, n-C18:0) + 0.0085871 cardiolipin (14-methyl-hexadecanoyl, anteiso-C17) + 0.0085871 cardiolipin (15-methyl-hexadecanoyl, iso-C17) + 0.0079397 Coenzyme A + 0.0079397 Co2+ + 0.026124 CTP + 0.0079397 Cu2+ + 0.056954 L-cysteine + 0.016852 dATP + 0.010025 dCTP + 0.010025 dGTP + DNA replication + 0.016852 dTTP + 0.0079397 Flavin adenine dinucleotide oxidized + 0.0079397 Fe2+ + 0.0079397 Fe3+ + 0.261 L-glutamine + 0.261 L-glutamate + 0.40933 Glycine + 0.0018061 glycerol teichoic acid (n=45), linked, unsubstituted + 0.0018061 glycerol teichoic acid (n=45), linked, D-ala substituted + 0.0018061 glycerol teichoic acid (n=45), linked, glucose substituted + 0.0079397 Reduced glutathione + 0.042403 GTP + 41.257 proton + 0.081948 L-histidine + 0.0018061 Isoheptadecanoyllipoteichoic acid (n=24), linked, unsubstituted + 0.0018061 Isoheptadecanoyllipoteichoic acid (n=24), linked, N-acetyl-D-glucosamine + 0.0018061 Isoheptadecanoyllipoteichoic acid (n=24), linked, D-alanine substituted + 0.0018061 Isoheptadecanoyllipoteichoic acid (n=24), linked, glucose substituted + 0.27043 L-isoleucine + 0.0079397 potassium + 0.34746 L-leucine + 0.3237 L-lysine + 0.1135 L-methionine + 0.0079397 magnesium + 0.0079397 Mn2+ + 0.0079397 Menaquinone 8 + 0.0079397 Nicotinamide adenine dinucleotide + 0.0079397 Nicotinamide adenine dinucleotide phosphate + 0.0085871 phosphatidylethanolamine (dioctadecanoyl, n-C18:0) + 0.0085871 Phosphatidylethanolamine (14-methyl-hexadecanoyl, anteiso-C17) + 0.0085871 Phosphatidylethanolamine (15-methyl-hexadecanoyl, iso-C17) + 0.0085871 Phosphatidylglycerol (dioctadecanoyl, n-C18:0) + 0.0085871 Phosphatidylglycerol (14-methyl-hexadecanoyl, anteiso-C17) + 0.0085871 Phosphatidylglycerol (15-methyl-hexadecanoyl, iso-C17) + 0.17619 L-phenylalanine + 0.0079397 Protoheme + 0.16103 L-proline + Protein biosynthesis + 0.0079397 Putrescine + 0.0079397 Pyridoxal 5-phosphate + 0.0079397 Ubiquinone-8 + 0.0079397 Riboflavin + RNA transcription + 0.21675 L-serine + 0.0079397 Siroheme + 0.0079397 sulfate + 0.0079397 Spermidine + 0.0018061 Stearoyllipoteichoic acid (n=24), linked, unsubstituted + 0.0018061 Stearoyllipoteichoic acid (n=24), linked, N-acetyl-D-glucosamine + 0.0018061 Stearoyllipoteichoic acid (n=24), linked, D-alanine substituted + 0.0018061 Stearoyllipoteichoic acid (n=24), linked, glucose substituted + 0.0018061 minor teichoic acid (acetylgalactosamine glucose phosphate, n=30) + 0.0079397 5,6,7,8-Tetrahydrofolate + 0.0079397 Thiamine diphosphate + 0.18684 L-threonine + 0.054496 L-tryptophan + 0.11104 L-tyrosine + 0.0018061 Undecaprenyl diphosphate + 0.028225 UTP + 0.30772 L-valine + 0.0079397 Zinc => 0.0072242 Peptidoglycan polymer (n-1 subunits) + 41.257 ADP + 0.0079397 apoprotein + Produced biomass + 0.0079397 Cobinamide + 0.0079397 5,6-Dimethylbenzimidazole + 45.354 Water + 41.2491 hydrogenphosphate + 0.1849 Diphosphate  (cytosol)

10. NADH dehydrogenase (demethylmenaquinone-8 & 0 protons), EC 1.6.5.3
   2-Demethylmenaquinone 8 + proton + Nicotinamide adenine dinucleotide - reduced => 2-Demethylmenaquinol 8 + Nicotinamide adenine dinucleotide  (cytosol)
   Genes: SO9_RS14475 or SO9_RS06475
   MetaNetX MNXR26765

11. Trimethylamine N-oxide reductase (demethylmenaquinol 8), EC 1.6.6.9
   2-Demethylmenaquinol 8 + proton + Trimethylamine N-oxide => 2-Demethylmenaquinone 8 + Water + trimethylamine  (cytosol)
   MetaNetX MNXR26771